Formation and hydrolysis of cholesterol esters in Homo sapiens (part 2 of 2)
Subsystem of ecModel_batch (SysBioChalmers/EnzymeConstrained_humanModels), a genome-scale metabolic model of Homo sapiens. It holds 244 reactions and 3 genes.

reaction | equation | compartment | EC | gene rule | PMID
(arm) | cholesterol + linolenoyl-CoA => pmet_HMR_3661 | endoplasmic reticulum | - | SOAT1 or SOAT2 | -
(No1) | 2.69e-08 prot_P35610 [extracellular] + pmet_HMR_3661 [endoplasmic reticulum] => cholesterol-ester-linolen [endoplasmic reticulum] + CoA [endoplasmic reticulum] | several | - | SOAT1 | -
(No1) | cholesterol-ester-linolen [endoplasmic reticulum] + H2O [endoplasmic reticulum] + 6.7022e-07 prot_P38571 [extracellular] => cholesterol [endoplasmic reticulum] + H+ [endoplasmic reticulum] + linolenate [endoplasmic reticulum] | several | - | LIPA | -
(arm) | (6Z,9Z,12Z,15Z)-octadecatetraenoyl-CoA + cholesterol => pmet_HMR_3662 | endoplasmic reticulum | - | SOAT1 or SOAT2 | -
(No1) | 2.69e-08 prot_P35610 [extracellular] + pmet_HMR_3662 [endoplasmic reticulum] => cholesterol-ester-6,9,12,15-octa [endoplasmic reticulum] + CoA [endoplasmic reticulum] | several | - | SOAT1 | -
(No1) | cholesterol-ester-6,9,12,15-octa [endoplasmic reticulum] + H2O [endoplasmic reticulum] + 6.7022e-07 prot_P38571 [extracellular] => cholesterol [endoplasmic reticulum] + H+ [endoplasmic reticulum] + stearidonic acid [endoplasmic reticulum] | several | - | LIPA | -
(arm) | (8Z,11Z,14Z,17Z)-eicosatetraenoyl-CoA + cholesterol => pmet_HMR_3663 | endoplasmic reticulum | - | SOAT1 or SOAT2 | -
(No1) | 2.69e-08 prot_P35610 [extracellular] + pmet_HMR_3663 [endoplasmic reticulum] => cholesterol-ester-8,11,14,17-eico [endoplasmic reticulum] + CoA [endoplasmic reticulum] | several | - | SOAT1 | -
(No1) | cholesterol-ester-8,11,14,17-eico [endoplasmic reticulum] + H2O [endoplasmic reticulum] + 6.7022e-07 prot_P38571 [extracellular] => cholesterol [endoplasmic reticulum] + H+ [endoplasmic reticulum] + omega-3-arachidonic acid [endoplasmic reticulum] | several | - | LIPA | -
(arm) | (5Z,8Z,11Z,14Z,17Z)-eicosapentaenoyl-CoA + cholesterol => pmet_HMR_3664 | endoplasmic reticulum | - | SOAT1 or SOAT2 | -
(No1) | 2.69e-08 prot_P35610 [extracellular] + pmet_HMR_3664 [endoplasmic reticulum] => cholesterol-ester-5,8,11,14,17-eico [endoplasmic reticulum] + CoA [endoplasmic reticulum] | several | - | SOAT1 | -
(No1) | cholesterol-ester-5,8,11,14,17-eico [endoplasmic reticulum] + H2O [endoplasmic reticulum] + 6.7022e-07 prot_P38571 [extracellular] => cholesterol [endoplasmic reticulum] + EPA [endoplasmic reticulum] + H+ [endoplasmic reticulum] | several | - | LIPA | -
(arm) | (7Z,10Z,13Z,16Z,19Z)-docosapentaenoyl-CoA + cholesterol => pmet_HMR_3665 | endoplasmic reticulum | - | SOAT1 or SOAT2 | -
(No1) | 2.69e-08 prot_P35610 [extracellular] + pmet_HMR_3665 [endoplasmic reticulum] => cholesterol-ester-7,10,13,16,19-docosa [endoplasmic reticulum] + CoA [endoplasmic reticulum] | several | - | SOAT1 | -
(No1) | cholesterol-ester-7,10,13,16,19-docosa [endoplasmic reticulum] + H2O [endoplasmic reticulum] + 6.7022e-07 prot_P38571 [extracellular] => cholesterol [endoplasmic reticulum] + DPA [endoplasmic reticulum] + H+ [endoplasmic reticulum] | several | - | LIPA | -
(arm) | (9Z,12Z,15Z,18Z,21Z)-tetracosapentaenoyl-CoA + cholesterol => pmet_HMR_3666 | endoplasmic reticulum | - | SOAT1 or SOAT2 | -
(No1) | 2.69e-08 prot_P35610 [extracellular] + pmet_HMR_3666 [endoplasmic reticulum] => cholesterol-ester-9,12,15,18,21-tetra [endoplasmic reticulum] + CoA [endoplasmic reticulum] | several | - | SOAT1 | -
(No1) | cholesterol-ester-9,12,15,18,21-tetra [endoplasmic reticulum] + H2O [endoplasmic reticulum] + 6.7022e-07 prot_P38571 [extracellular] => (9Z,12Z,15Z,18Z,21Z)-TPA [endoplasmic reticulum] + cholesterol [endoplasmic reticulum] + H+ [endoplasmic reticulum] | several | - | LIPA | -
(arm) | (6Z,9Z,12Z,15Z,18Z,21Z)-tetracosahexaenoyl-CoA + cholesterol => pmet_HMR_3667 | endoplasmic reticulum | - | SOAT1 or SOAT2 | -
(No1) | 2.69e-08 prot_P35610 [extracellular] + pmet_HMR_3667 [endoplasmic reticulum] => cholesterol-ester-6,9,12,15,18,21-tetra [endoplasmic reticulum] + CoA [endoplasmic reticulum] | several | - | SOAT1 | -
(No1) | cholesterol-ester-6,9,12,15,18,21-tetra [endoplasmic reticulum] + H2O [endoplasmic reticulum] + 6.7022e-07 prot_P38571 [extracellular] => (6Z,9Z,12Z,15Z,18Z,21Z)-THA [endoplasmic reticulum] + cholesterol [endoplasmic reticulum] + H+ [endoplasmic reticulum] | several | - | LIPA | -
(arm) | (4Z,7Z,10Z,13Z,16Z,19Z)-docosahexaenoyl-CoA + cholesterol => pmet_HMR_3668 | endoplasmic reticulum | - | SOAT1 or SOAT2 | -
(No1) | 2.69e-08 prot_P35610 [extracellular] + pmet_HMR_3668 [endoplasmic reticulum] => cholesterol-ester-4,7,10,13,16,19-doco [endoplasmic reticulum] + CoA [endoplasmic reticulum] | several | - | SOAT1 | -
(No1) | cholesterol-ester-4,7,10,13,16,19-doco [endoplasmic reticulum] + H2O [endoplasmic reticulum] + 6.7022e-07 prot_P38571 [extracellular] => cholesterol [endoplasmic reticulum] + DHA [endoplasmic reticulum] + H+ [endoplasmic reticulum] | several | - | LIPA | -
(arm) | (11Z,14Z,17Z)-eicosatrienoyl-CoA + cholesterol => pmet_HMR_3669 | endoplasmic reticulum | - | SOAT1 or SOAT2 | -
(No1) | 2.69e-08 prot_P35610 [extracellular] + pmet_HMR_3669 [endoplasmic reticulum] => cholesterol-ester-11,14,17-eico [endoplasmic reticulum] + CoA [endoplasmic reticulum] | several | - | SOAT1 | -
(No1) | cholesterol-ester-11,14,17-eico [endoplasmic reticulum] + H2O [endoplasmic reticulum] + 6.7022e-07 prot_P38571 [extracellular] => (11Z,14Z,17Z)-eicosatrienoic acid [endoplasmic reticulum] + cholesterol [endoplasmic reticulum] + H+ [endoplasmic reticulum] | several | - | LIPA | -
(arm) | 13,16,19-docosatrienoyl-CoA + cholesterol => pmet_HMR_3670 | endoplasmic reticulum | - | SOAT1 or SOAT2 | -
(No1) | 2.69e-08 prot_P35610 [extracellular] + pmet_HMR_3670 [endoplasmic reticulum] => cholesterol-ester-13,16,19-doco [endoplasmic reticulum] + CoA [endoplasmic reticulum] | several | - | SOAT1 | -
(No1) | cholesterol-ester-13,16,19-doco [endoplasmic reticulum] + H2O [endoplasmic reticulum] + 6.7022e-07 prot_P38571 [extracellular] => 13,16,19-docosatrienoic acid [endoplasmic reticulum] + cholesterol [endoplasmic reticulum] + H+ [endoplasmic reticulum] | several | - | LIPA | -
(arm) | 10,13,16,19-docosatetraenoyl-CoA + cholesterol => pmet_HMR_3671 | endoplasmic reticulum | - | SOAT1 or SOAT2 | -
(No1) | 2.69e-08 prot_P35610 [extracellular] + pmet_HMR_3671 [endoplasmic reticulum] => cholesterol-ester-10,13,16,19-docosa [endoplasmic reticulum] + CoA [endoplasmic reticulum] | several | - | SOAT1 | -
(No2) | 2.69e-08 prot_O75908 [extracellular] + pmet_HMR_3671 [endoplasmic reticulum] => cholesterol-ester-10,13,16,19-docosa [endoplasmic reticulum] + CoA [endoplasmic reticulum] | several | - | SOAT2 | -
(arm) | 12,15,18,21-tetracosatetraenoyl-CoA + cholesterol => pmet_HMR_3672 | endoplasmic reticulum | - | SOAT1 or SOAT2 | -
(No1) | 2.69e-08 prot_P35610 [extracellular] + pmet_HMR_3672 [endoplasmic reticulum] => cholesterol-ester-12,15,18,21-tetracosa [endoplasmic reticulum] + CoA [endoplasmic reticulum] | several | - | SOAT1 | -
(No2) | 2.69e-08 prot_O75908 [extracellular] + pmet_HMR_3672 [endoplasmic reticulum] => cholesterol-ester-12,15,18,21-tetracosa [endoplasmic reticulum] + CoA [endoplasmic reticulum] | several | - | SOAT2 | -
(arm) | cholesterol + linoleoyl-CoA => pmet_HMR_3673 | endoplasmic reticulum | - | SOAT1 or SOAT2 | -
(No1) | 2.69e-08 prot_P35610 [extracellular] + pmet_HMR_3673 [endoplasmic reticulum] => cholesterol-ester-lin [endoplasmic reticulum] + CoA [endoplasmic reticulum] | several | - | SOAT1 | -
(No1) | cholesterol-ester-lin [endoplasmic reticulum] + H2O [endoplasmic reticulum] + 6.7022e-07 prot_P38571 [extracellular] => cholesterol [endoplasmic reticulum] + H+ [endoplasmic reticulum] + linoleate [endoplasmic reticulum] | several | - | LIPA | -
(arm) | cholesterol + gamma-linolenoyl-CoA => pmet_HMR_3674 | endoplasmic reticulum | - | SOAT1 or SOAT2 | -
(No1) | 2.69e-08 prot_P35610 [extracellular] + pmet_HMR_3674 [endoplasmic reticulum] => cholesterol-ester-gamma-lin [endoplasmic reticulum] + CoA [endoplasmic reticulum] | several | - | SOAT1 | -
(No1) | cholesterol-ester-gamma-lin [endoplasmic reticulum] + H2O [endoplasmic reticulum] + 6.7022e-07 prot_P38571 [extracellular] => cholesterol [endoplasmic reticulum] + gamma-linolenate [endoplasmic reticulum] + H+ [endoplasmic reticulum] | several | - | LIPA | -
(arm) | cholesterol + dihomo-gamma-linolenoyl-CoA => pmet_HMR_3675 | endoplasmic reticulum | - | SOAT1 or SOAT2 | -
(No1) | 2.69e-08 prot_P35610 [extracellular] + pmet_HMR_3675 [endoplasmic reticulum] => cholesterol-ester-dihomo-gamma [endoplasmic reticulum] + CoA [endoplasmic reticulum] | several | - | SOAT1 | -
(No1) | cholesterol-ester-dihomo-gamma [endoplasmic reticulum] + H2O [endoplasmic reticulum] + 6.7022e-07 prot_P38571 [extracellular] => cholesterol [endoplasmic reticulum] + dihomo-gamma-linolenate [endoplasmic reticulum] + H+ [endoplasmic reticulum] | several | - | LIPA | -
(arm) | arachidonyl-CoA + cholesterol => pmet_HMR_3676 | endoplasmic reticulum | - | SOAT1 or SOAT2 | -
(No1) | 2.69e-08 prot_P35610 [extracellular] + pmet_HMR_3676 [endoplasmic reticulum] => cholesterol-ester-arach [endoplasmic reticulum] + CoA [endoplasmic reticulum] | several | - | SOAT1 | -
(No1) | cholesterol-ester-arach [endoplasmic reticulum] + H2O [endoplasmic reticulum] + 6.7022e-07 prot_P38571 [extracellular] => arachidonate [endoplasmic reticulum] + cholesterol [endoplasmic reticulum] + H+ [endoplasmic reticulum] | several | - | LIPA | -
(arm) | (7Z,10Z,13Z,16Z)-docosatetraenoyl-CoA + cholesterol => pmet_HMR_3677 | endoplasmic reticulum | - | SOAT1 or SOAT2 | -
(No1) | 2.69e-08 prot_P35610 [extracellular] + pmet_HMR_3677 [endoplasmic reticulum] => cholesterol-ester-7,10,13,16-docosa [endoplasmic reticulum] + CoA [endoplasmic reticulum] | several | - | SOAT1 | -
(No1) | cholesterol-ester-7,10,13,16-docosa [endoplasmic reticulum] + H2O [endoplasmic reticulum] + 6.7022e-07 prot_P38571 [extracellular] => adrenic acid [endoplasmic reticulum] + cholesterol [endoplasmic reticulum] + H+ [endoplasmic reticulum] | several | - | LIPA | -
(arm) | (9Z,12Z,15Z,18Z)-tetracosatetraenoyl-CoA + cholesterol => pmet_HMR_3678 | endoplasmic reticulum | - | SOAT1 or SOAT2 | -
(No1) | 2.69e-08 prot_P35610 [extracellular] + pmet_HMR_3678 [endoplasmic reticulum] => cholesterol-ester-9,12,15,18-tetraco [endoplasmic reticulum] + CoA [endoplasmic reticulum] | several | - | SOAT1 | -
(No1) | cholesterol-ester-9,12,15,18-tetraco [endoplasmic reticulum] + H2O [endoplasmic reticulum] + 6.7022e-07 prot_P38571 [extracellular] => (9Z,12Z,15Z,18Z)-TTA [endoplasmic reticulum] + cholesterol [endoplasmic reticulum] + H+ [endoplasmic reticulum] | several | - | LIPA | -
(arm) | (6Z,9Z,12Z,15Z,18Z)-tetracosapentaenoyl-CoA + cholesterol => pmet_HMR_3679 | endoplasmic reticulum | - | SOAT1 or SOAT2 | -
(No1) | 2.69e-08 prot_P35610 [extracellular] + pmet_HMR_3679 [endoplasmic reticulum] => cholesterol-ester-6,9,12,15,18-tetraco [endoplasmic reticulum] + CoA [endoplasmic reticulum] | several | - | SOAT1 | -
(No1) | cholesterol-ester-6,9,12,15,18-tetraco [endoplasmic reticulum] + H2O [endoplasmic reticulum] + 6.7022e-07 prot_P38571 [extracellular] => (6Z,9Z,12Z,15Z,18Z)-TPA [endoplasmic reticulum] + cholesterol [endoplasmic reticulum] + H+ [endoplasmic reticulum] | several | - | LIPA | -
(arm) | (4Z,7Z,10Z,13Z,16Z)-docosapentaenoyl-CoA + cholesterol => pmet_HMR_3680 | endoplasmic reticulum | - | SOAT1 or SOAT2 | -
(No1) | 2.69e-08 prot_P35610 [extracellular] + pmet_HMR_3680 [endoplasmic reticulum] => cholesterol-ester-4,7,10,13,16-docosa [endoplasmic reticulum] + CoA [endoplasmic reticulum] | several | - | SOAT1 | -
(No1) | cholesterol-ester-4,7,10,13,16-docosa [endoplasmic reticulum] + H2O [endoplasmic reticulum] + 6.7022e-07 prot_P38571 [extracellular] => (4Z,7Z,10Z,13Z,16Z)-DPA [endoplasmic reticulum] + cholesterol [endoplasmic reticulum] + H+ [endoplasmic reticulum] | several | - | LIPA | -
(arm) | (11Z,14Z)-eicosadienoyl-CoA + cholesterol => pmet_HMR_3681 | endoplasmic reticulum | - | SOAT1 or SOAT2 | -
(No1) | 2.69e-08 prot_P35610 [extracellular] + pmet_HMR_3681 [endoplasmic reticulum] => cholesterol-ester-11,14-eicosa [endoplasmic reticulum] + CoA [endoplasmic reticulum] | several | - | SOAT1 | -
(No1) | cholesterol-ester-11,14-eicosa [endoplasmic reticulum] + H2O [endoplasmic reticulum] + 6.7022e-07 prot_P38571 [extracellular] => (11Z,14Z)-eicosadienoic acid [endoplasmic reticulum] + cholesterol [endoplasmic reticulum] + H+ [endoplasmic reticulum] | several | - | LIPA | -
(arm) | (13Z,16Z)-docosadienoyl-CoA + cholesterol => pmet_HMR_3682 | endoplasmic reticulum | - | SOAT1 or SOAT2 | -
(No1) | 2.69e-08 prot_P35610 [extracellular] + pmet_HMR_3682 [endoplasmic reticulum] => cholesterol-ester-13,16-docosa [endoplasmic reticulum] + CoA [endoplasmic reticulum] | several | - | SOAT1 | -
(No1) | cholesterol-ester-13,16-docosa [endoplasmic reticulum] + H2O [endoplasmic reticulum] + 6.7022e-07 prot_P38571 [extracellular] => (13Z,16Z)-docosadienoic acid [endoplasmic reticulum] + cholesterol [endoplasmic reticulum] + H+ [endoplasmic reticulum] | several | - | LIPA | -
(arm) | 10,13,16-docosatrienoyl-CoA + cholesterol => pmet_HMR_3683 | endoplasmic reticulum | - | SOAT1 or SOAT2 | -
(No1) | 2.69e-08 prot_P35610 [extracellular] + pmet_HMR_3683 [endoplasmic reticulum] => cholesterol-ester-10,13,16-docosa [endoplasmic reticulum] + CoA [endoplasmic reticulum] | several | - | SOAT1 | -
(No2) | 2.69e-08 prot_O75908 [extracellular] + pmet_HMR_3683 [endoplasmic reticulum] => cholesterol-ester-10,13,16-docosa [endoplasmic reticulum] + CoA [endoplasmic reticulum] | several | - | SOAT2 | -
(No2) | 2.69e-08 prot_O75908 [extracellular] + pmet_HMR_3682 [endoplasmic reticulum] => cholesterol-ester-13,16-docosa [endoplasmic reticulum] + CoA [endoplasmic reticulum] | several | - | SOAT2 | -
(No2) | 2.69e-08 prot_O75908 [extracellular] + pmet_HMR_3681 [endoplasmic reticulum] => cholesterol-ester-11,14-eicosa [endoplasmic reticulum] + CoA [endoplasmic reticulum] | several | - | SOAT2 | -
(No2) | 2.69e-08 prot_O75908 [extracellular] + pmet_HMR_3680 [endoplasmic reticulum] => cholesterol-ester-4,7,10,13,16-docosa [endoplasmic reticulum] + CoA [endoplasmic reticulum] | several | - | SOAT2 | -
(No2) | 2.69e-08 prot_O75908 [extracellular] + pmet_HMR_3679 [endoplasmic reticulum] => cholesterol-ester-6,9,12,15,18-tetraco [endoplasmic reticulum] + CoA [endoplasmic reticulum] | several | - | SOAT2 | -
(No2) | 2.69e-08 prot_O75908 [extracellular] + pmet_HMR_3678 [endoplasmic reticulum] => cholesterol-ester-9,12,15,18-tetraco [endoplasmic reticulum] + CoA [endoplasmic reticulum] | several | - | SOAT2 | -
(No2) | 2.69e-08 prot_O75908 [extracellular] + pmet_HMR_3677 [endoplasmic reticulum] => cholesterol-ester-7,10,13,16-docosa [endoplasmic reticulum] + CoA [endoplasmic reticulum] | several | - | SOAT2 | -
(No2) | 2.69e-08 prot_O75908 [extracellular] + pmet_HMR_3676 [endoplasmic reticulum] => cholesterol-ester-arach [endoplasmic reticulum] + CoA [endoplasmic reticulum] | several | - | SOAT2 | -
(No2) | 2.69e-08 prot_O75908 [extracellular] + pmet_HMR_3675 [endoplasmic reticulum] => cholesterol-ester-dihomo-gamma [endoplasmic reticulum] + CoA [endoplasmic reticulum] | several | - | SOAT2 | -
(No2) | 2.69e-08 prot_O75908 [extracellular] + pmet_HMR_3674 [endoplasmic reticulum] => cholesterol-ester-gamma-lin [endoplasmic reticulum] + CoA [endoplasmic reticulum] | several | - | SOAT2 | -
(No2) | 2.69e-08 prot_O75908 [extracellular] + pmet_HMR_3673 [endoplasmic reticulum] => cholesterol-ester-lin [endoplasmic reticulum] + CoA [endoplasmic reticulum] | several | - | SOAT2 | -
(No2) | 2.69e-08 prot_O75908 [extracellular] + pmet_HMR_3670 [endoplasmic reticulum] => cholesterol-ester-13,16,19-doco [endoplasmic reticulum] + CoA [endoplasmic reticulum] | several | - | SOAT2 | -
(No2) | 2.69e-08 prot_O75908 [extracellular] + pmet_HMR_3669 [endoplasmic reticulum] => cholesterol-ester-11,14,17-eico [endoplasmic reticulum] + CoA [endoplasmic reticulum] | several | - | SOAT2 | -
(No2) | 2.69e-08 prot_O75908 [extracellular] + pmet_HMR_3668 [endoplasmic reticulum] => cholesterol-ester-4,7,10,13,16,19-doco [endoplasmic reticulum] + CoA [endoplasmic reticulum] | several | - | SOAT2 | -
(No2) | 2.69e-08 prot_O75908 [extracellular] + pmet_HMR_3667 [endoplasmic reticulum] => cholesterol-ester-6,9,12,15,18,21-tetra [endoplasmic reticulum] + CoA [endoplasmic reticulum] | several | - | SOAT2 | -
(No2) | 2.69e-08 prot_O75908 [extracellular] + pmet_HMR_3666 [endoplasmic reticulum] => cholesterol-ester-9,12,15,18,21-tetra [endoplasmic reticulum] + CoA [endoplasmic reticulum] | several | - | SOAT2 | -
(No2) | 2.69e-08 prot_O75908 [extracellular] + pmet_HMR_3665 [endoplasmic reticulum] => cholesterol-ester-7,10,13,16,19-docosa [endoplasmic reticulum] + CoA [endoplasmic reticulum] | several | - | SOAT2 | -
(No2) | 2.69e-08 prot_O75908 [extracellular] + pmet_HMR_3664 [endoplasmic reticulum] => cholesterol-ester-5,8,11,14,17-eico [endoplasmic reticulum] + CoA [endoplasmic reticulum] | several | - | SOAT2 | -
(No2) | 2.69e-08 prot_O75908 [extracellular] + pmet_HMR_3663 [endoplasmic reticulum] => cholesterol-ester-8,11,14,17-eico [endoplasmic reticulum] + CoA [endoplasmic reticulum] | several | - | SOAT2 | -
(No2) | 2.69e-08 prot_O75908 [extracellular] + pmet_HMR_3662 [endoplasmic reticulum] => cholesterol-ester-6,9,12,15-octa [endoplasmic reticulum] + CoA [endoplasmic reticulum] | several | - | SOAT2 | -
(No2) | 2.69e-08 prot_O75908 [extracellular] + pmet_HMR_3661 [endoplasmic reticulum] => cholesterol-ester-linolen [endoplasmic reticulum] + CoA [endoplasmic reticulum] | several | - | SOAT2 | -
(No2) | 2.69e-08 prot_O75908 [extracellular] + pmet_HMR_3660 [endoplasmic reticulum] => cholesterol-ester-hexecose [endoplasmic reticulum] + CoA [endoplasmic reticulum] | several | - | SOAT2 | -
(No2) | 2.69e-08 prot_O75908 [extracellular] + pmet_HMR_3659 [endoplasmic reticulum] => cholesterol-ester-hexacosa [endoplasmic reticulum] + CoA [endoplasmic reticulum] | several | - | SOAT2 | -
(No2) | 2.69e-08 prot_O75908 [extracellular] + pmet_HMR_3658 [endoplasmic reticulum] => cholesterol-ester-15-tetra [endoplasmic reticulum] + CoA [endoplasmic reticulum] | several | - | SOAT2 | -
(No2) | 2.69e-08 prot_O75908 [extracellular] + pmet_HMR_3657 [endoplasmic reticulum] => cholesterol-ester-tetraco [endoplasmic reticulum] + CoA [endoplasmic reticulum] | several | - | SOAT2 | -
(No2) | 2.69e-08 prot_O75908 [extracellular] + pmet_HMR_3656 [endoplasmic reticulum] => cholesterol-ester-trico [endoplasmic reticulum] + CoA [endoplasmic reticulum] | several | - | SOAT2 | -
(No2) | 2.69e-08 prot_O75908 [extracellular] + pmet_HMR_3655 [endoplasmic reticulum] => cholesterol-ester-11-docose [endoplasmic reticulum] + CoA [endoplasmic reticulum] | several | - | SOAT2 | -
(No2) | 2.69e-08 prot_O75908 [extracellular] + pmet_HMR_3654 [endoplasmic reticulum] => cholesterol-ester-13-docose [endoplasmic reticulum] + CoA [endoplasmic reticulum] | several | - | SOAT2 | -
(No2) | 2.69e-08 prot_O75908 [extracellular] + pmet_HMR_3653 [endoplasmic reticulum] => cholesterol-ester-docosa [endoplasmic reticulum] + CoA [endoplasmic reticulum] | several | - | SOAT2 | -
(No2) | 2.69e-08 prot_O75908 [extracellular] + pmet_HMR_3652 [endoplasmic reticulum] => cholesterol-ester-heneico [endoplasmic reticulum] + CoA [endoplasmic reticulum] | several | - | SOAT2 | -
(No2) | 2.69e-08 prot_O75908 [extracellular] + pmet_HMR_3651 [endoplasmic reticulum] => cholesterol-ester-5,8,11-eico [endoplasmic reticulum] + CoA [endoplasmic reticulum] | several | - | SOAT2 | -
(No2) | 2.69e-08 prot_O75908 [extracellular] + pmet_HMR_3650 [endoplasmic reticulum] => cholesterol-ester-8,11-eico [endoplasmic reticulum] + CoA [endoplasmic reticulum] | several | - | SOAT2 | -
(No2) | 2.69e-08 prot_O75908 [extracellular] + pmet_HMR_3649 [endoplasmic reticulum] => cholesterol-ester-9-eicose [endoplasmic reticulum] + CoA [endoplasmic reticulum] | several | - | SOAT2 | -
(No2) | 2.69e-08 prot_O75908 [extracellular] + pmet_HMR_3648 [endoplasmic reticulum] => cholesterol-ester-11-eico [endoplasmic reticulum] + CoA [endoplasmic reticulum] | several | - | SOAT2 | -
(No2) | 2.69e-08 prot_O75908 [extracellular] + pmet_HMR_3647 [endoplasmic reticulum] => cholesterol-ester-13-eicose [endoplasmic reticulum] + CoA [endoplasmic reticulum] | several | - | SOAT2 | -
(No2) | 2.69e-08 prot_O75908 [extracellular] + pmet_HMR_3646 [endoplasmic reticulum] => cholesterol-ester-eico [endoplasmic reticulum] + CoA [endoplasmic reticulum] | several | - | SOAT2 | -
(No2) | 2.69e-08 prot_O75908 [extracellular] + pmet_HMR_3645 [endoplasmic reticulum] => cholesterol-ester-nanode [endoplasmic reticulum] + CoA [endoplasmic reticulum] | several | - | SOAT2 | -
(No2) | 2.69e-08 prot_O75908 [extracellular] + pmet_HMR_3644 [endoplasmic reticulum] => cholesterol-ester-6,9-octa [endoplasmic reticulum] + CoA [endoplasmic reticulum] | several | - | SOAT2 | -
(No2) | 2.69e-08 prot_O75908 [extracellular] + pmet_HMR_3642 [endoplasmic reticulum] => cholesterol-ester-9-octa [endoplasmic reticulum] + CoA [endoplasmic reticulum] | several | - | SOAT2 | -
(No2) | 2.69e-08 prot_O75908 [extracellular] + pmet_HMR_3641 [endoplasmic reticulum] => cholesterol-ester-ol [endoplasmic reticulum] + CoA [endoplasmic reticulum] | several | - | SOAT2 | -
(No2) | 2.69e-08 prot_O75908 [extracellular] + pmet_HMR_3640 [endoplasmic reticulum] => cholesterol-ester-cis-vac [endoplasmic reticulum] + CoA [endoplasmic reticulum] | several | - | SOAT2 | -
(No2) | 2.69e-08 prot_O75908 [extracellular] + pmet_HMR_3639 [endoplasmic reticulum] => cholesterol-ester-13-octade [endoplasmic reticulum] + CoA [endoplasmic reticulum] | several | - | SOAT2 | -
(No2) | 2.69e-08 prot_O75908 [extracellular] + pmet_HMR_3638 [endoplasmic reticulum] => cholesterol-ester-stea [endoplasmic reticulum] + CoA [endoplasmic reticulum] | several | - | SOAT2 | -
(No2) | 2.69e-08 prot_O75908 [extracellular] + pmet_HMR_3637 [endoplasmic reticulum] => cholesterol-ester-9-heptade [endoplasmic reticulum] + CoA [endoplasmic reticulum] | several | - | SOAT2 | -
(No2) | 2.69e-08 prot_O75908 [extracellular] + pmet_HMR_3636 [endoplasmic reticulum] => cholesterol-ester-10-hepta [endoplasmic reticulum] + CoA [endoplasmic reticulum] | several | - | SOAT2 | -
(No2) | 2.69e-08 prot_O75908 [extracellular] + pmet_HMR_3635 [endoplasmic reticulum] => cholesterol-ester-hepta [endoplasmic reticulum] + CoA [endoplasmic reticulum] | several | - | SOAT2 | -
(No2) | 2.69e-08 prot_O75908 [extracellular] + pmet_HMR_3634 [endoplasmic reticulum] => cholesterol-ester-palmn [endoplasmic reticulum] + CoA [endoplasmic reticulum] | several | - | SOAT2 | -
(No2) | 2.69e-08 prot_O75908 [extracellular] + pmet_HMR_3633 [endoplasmic reticulum] => cholesterol-ester-7-hexa [endoplasmic reticulum] + CoA [endoplasmic reticulum] | several | - | SOAT2 | -
(No2) | 2.69e-08 prot_O75908 [extracellular] + pmet_HMR_3632 [endoplasmic reticulum] => cholesterol-ester-palm [endoplasmic reticulum] + CoA [endoplasmic reticulum] | several | - | SOAT2 | -
(No2) | 2.69e-08 prot_O75908 [extracellular] + pmet_HMR_3631 [endoplasmic reticulum] => cholesterol-ester-penta [endoplasmic reticulum] + CoA [endoplasmic reticulum] | several | - | SOAT2 | -
(No2) | 2.69e-08 prot_O75908 [extracellular] + pmet_HMR_3630 [endoplasmic reticulum] => cholesterol-ester-5-tetra [endoplasmic reticulum] + CoA [endoplasmic reticulum] | several | - | SOAT2 | -
(No2) | 2.69e-08 prot_O75908 [extracellular] + pmet_HMR_3629 [endoplasmic reticulum] => cholesterol-ester-7-tetrade [endoplasmic reticulum] + CoA [endoplasmic reticulum] | several | - | SOAT2 | -
(No2) | 2.69e-08 prot_O75908 [extracellular] + pmet_HMR_3628 [endoplasmic reticulum] => cholesterol-ester-9-tetrade [endoplasmic reticulum] + CoA [endoplasmic reticulum] | several | - | SOAT2 | -
(No2) | 2.69e-08 prot_O75908 [extracellular] + pmet_HMR_3627 [endoplasmic reticulum] => cholesterol-ester-myrist [endoplasmic reticulum] + CoA [endoplasmic reticulum] | several | - | SOAT2 | -
(No2) | 2.69e-08 prot_O75908 [extracellular] + pmet_HMR_3626 [endoplasmic reticulum] => cholesterol-ester-tridec [endoplasmic reticulum] + CoA [endoplasmic reticulum] | several | - | SOAT2 | -
(No2) | pmet_HMR_3625 [endoplasmic reticulum] + 2.69e-08 prot_O75908 [extracellular] => cholesterol-ester-laur [endoplasmic reticulum] + CoA [endoplasmic reticulum] | several | - | SOAT2 | -